Citric Acid Cycle in an organism or community that the file does not name
Subsystem of C3R12 (sirno/niche_expansion_data), a genome-scale metabolic model of an organism or community that the file does not name. It holds 13 reactions and 17 genes.
The model file names no subsystems; reactions are grouped by the subsystem or pathway that their identifiers have in BiGG, VMH, KEGG or MetaCyc, so a group may be only a fragment of its pathway.

- CoA + S Succinyldihydrolipoamide => Succinyl-CoA + Dihydrolipoamide in the cytosol. Oxoglutarate dehydrogenase (dihydrolipoamide S-succinyltransferase) (EC 2.3.1.61), no gene assigned.
- ATP + CoA + Succinate <=> ADP + Phosphate + Succinyl-CoA in the cytosol. Succinyl-CoA synthetase (ADP-forming) (EC 6.2.1.5), encoded by SEED_fig_6666666_304729_peg_519 and SEED_fig_6666666_304729_peg_520.
- Fumarate + Menaquinol 8 => Menaquinone 8 + Succinate in the cytosol. Fumarate reductase, encoded by (SEED_fig_6666666_304729_peg_3189 and SEED_fig_6666666_304729_peg_3190 and SEED_fig_6666666_304729_peg_3192) or (SEED_fig_6666666_304729_peg_3189 and SEED_fig_6666666_304729_peg_3191 and SEED_fig_6666666_304729_peg_3192) or (SEED_fig_6666666_304729_peg_3190 and SEED_fig_6666666_304729_peg_3191 and SEED_fig_6666666_304729_peg_3192) or (SEED_fig_6666666_304729_peg_3189 and SEED_fig_6666666_304729_peg_3190 and SEED_fig_6666666_304729_peg_3191 and SEED_fig_6666666_304729_peg_3192).
- 2-Demethylmenaquinol 8 + Fumarate => 2-Demethylmenaquinone 8 + Succinate in the cytosol. Fumarate reductase (EC 1.3.99.1), encoded by (SEED_fig_6666666_304729_peg_3189 and SEED_fig_6666666_304729_peg_3190 and SEED_fig_6666666_304729_peg_3192) or (SEED_fig_6666666_304729_peg_3189 and SEED_fig_6666666_304729_peg_3191 and SEED_fig_6666666_304729_peg_3192) or (SEED_fig_6666666_304729_peg_3190 and SEED_fig_6666666_304729_peg_3191 and SEED_fig_6666666_304729_peg_3192) or (SEED_fig_6666666_304729_peg_3189 and SEED_fig_6666666_304729_peg_3190 and SEED_fig_6666666_304729_peg_3191 and SEED_fig_6666666_304729_peg_3192).
- Fumarate + H2O <=> L-Malate in the cytosol. Fumarase (EC 4.2.1.2), encoded by SEED_fig_6666666_304729_peg_3236.
- L-Malate + NAD+ <=> H+ + NADH + Oxaloacetate in the cytosol. Malate dehydrogenase (EC 1.1.1.37), encoded by SEED_fig_6666666_304729_peg_202.
- Acetyl-CoA + H2O + Oxaloacetate => Citrate + CoA + H+ in the cytosol. Citrate synthase (EC 2.3.3.3), encoded by SEED_fig_6666666_304729_peg_512.
- Citrate <=> Isocitrate in the cytosol. Aconitase (EC 4.2.1.3), encoded by SEED_fig_6666666_304729_peg_3850.
- Cis-Aconitate + H2O <=> Isocitrate in the cytosol. Aconitase (half-reaction B, Isocitrate hydro-lyase) (EC 4.2.1.3), encoded by SEED_fig_6666666_304729_peg_3850.
- Isocitrate + NADP+ <=> 2-Oxoglutarate + CO2 + NADPH in the cytosol. Isocitrate dehydrogenase (NADP) (EC 1.1.1.42), encoded by SEED_fig_6666666_304729_peg_3447.
- 2-Oxoglutarate + CoA + NAD+ => CO2 + NADH + Succinyl-CoA in the cytosol. 2-Oxogluterate dehydrogenase (EC 2.3.1.61), encoded by SEED_fig_6666666_304729_peg_3867 and SEED_fig_6666666_304729_peg_517 and SEED_fig_6666666_304729_peg_518.
- Citrate <=> Cis-Aconitate + H2O in the cytosol. Aconitase (half-reaction A, Citrate hydro-lyase) (EC 4.2.1.3), encoded by SEED_fig_6666666_304729_peg_3850.
- FADH2 + Fumarate => FAD + Succinate in the cytosol. Succinate dehydrogenase (EC 1.3.5.1), encoded by SEED_fig_6666666_304729_peg_513 and SEED_fig_6666666_304729_peg_515 and SEED_fig_6666666_304729_peg_516.

Genes: SEED_fig_6666666_304729_peg_3850, SEED_fig_6666666_304729_peg_3867, SEED_fig_6666666_304729_peg_517, SEED_fig_6666666_304729_peg_518, SEED_fig_6666666_304729_peg_512, SEED_fig_6666666_304729_peg_3189, SEED_fig_6666666_304729_peg_3190, SEED_fig_6666666_304729_peg_3192, SEED_fig_6666666_304729_peg_3191, SEED_fig_6666666_304729_peg_3236, SEED_fig_6666666_304729_peg_3447, SEED_fig_6666666_304729_peg_202, SEED_fig_6666666_304729_peg_513, SEED_fig_6666666_304729_peg_515, SEED_fig_6666666_304729_peg_516, SEED_fig_6666666_304729_peg_519, SEED_fig_6666666_304729_peg_520